enterocyte_VMH (Anna-cell/mimeco): Transport, extracellular
Organism: Homo sapiens
179 reactions and 81 genes.
The model file names no subsystems; reactions are grouped by the subsystem or pathway that their identifiers have in BiGG, VMH, KEGG or MetaCyc, so a group may be only a fragment of its pathway.

reaction | equation | compartment | EC | gene rule | PMID
bicarbonate transport (Na/HCO3 1:2 cotransport) | 2 Bicarbonate [boundary] + Sodium [boundary] <-> 2 Bicarbonate [cytosol] + Sodium [cytosol] | several | - | SLC4A5 or SLC4A4 or SLC4A5 or SLC4A5 or SLC4A5 | -
Bicarbonate transport (Na/HCO3 1:3 cotransport) | 3 Bicarbonate [boundary] + Sodium [boundary] <-> 3 Bicarbonate [cytosol] + Sodium [cytosol] | several | - | - | -
bicarbonate transport (Cl-/HCO3- exchange) | Bicarbonate [boundary] + Chloride [cytosol] <-> Bicarbonate [cytosol] + Chloride [boundary] | several | - | SLC4A2 or SLC4A9 or SLC4A1 or SLC4A3 or SLC4A3 | -
glycine reversible transport via sodium and chloride symport (2:1:1) | 2 Sodium [boundary] + Glycine [boundary] + Chloride [boundary] <-> 2 Sodium [cytosol] + Chloride [cytosol] + Glycine [cytosol] | several | - | SLC6A9 or SLC6A9 | -
Na+-K+-Cl- cotransport | Sodium [boundary] + 2 Chloride [boundary] + potassium [boundary] <-> Sodium [cytosol] + 2 Chloride [cytosol] + potassium [cytosol] | several | - | SLC12A1 or SLC12A2 | -
D-alanine/glycine reversible exchange | D-alanine [boundary] + Glycine [cytosol] <-> D-alanine [cytosol] + Glycine [boundary] | several | - | SLC7A10 and SLC3A2 | -
L-alanine/glutamine reversible exchange | D-alanine [boundary] + L-glutamine [cytosol] <-> D-alanine [cytosol] + L-glutamine [boundary] | several | - | SLC7A10 and SLC3A2 | -
L-alanine/glutamine reversible exchange | L-alanine [boundary] + L-glutamine [cytosol] <-> L-alanine [cytosol] + L-glutamine [boundary] | several | - | SLC3A2 and SLC7A10 | -
Hydrolysis of Alanylalanine | H2O + D-Alanyl-D-alanine <-> 2 L-alanine | cytosol | - | CNDP1 or CNDP2 | -
L-alanine/glycine reversible exchange | L-alanine [boundary] + Glycine [cytosol] <-> L-alanine [cytosol] + Glycine [boundary] | several | - | SLC7A10 and SLC3A2 | -
L-alanine/L-cysteine Na-dependent exchange (Cys-L in) | Sodium [boundary] + L-alanine [cytosol] + L-cysteine [boundary] -> Sodium [cytosol] + L-alanine [boundary] + L-cysteine [cytosol] | several | - | SLC1A4 or SLC1A5 | -
exit of hydroxy-prloine across the basolateral surface of enterocytes | Sodium [boundary] + L-alanine [boundary] + trans-4-hydroxy-L-proline [cytosol] -> Sodium [cytosol] + L-alanine [cytosol] + trans-4-hydroxy-L-proline [boundary] | several | - | SLC1A4 | -
transport of L-Cystine into the cell in exchange for L-Alanine by b0,+AT transporter at the apical surfaces of the membranes of small intestine and renal cells. | L-alanine [cytosol] + L-cystine [extracellular space] -> L-alanine [extracellular space] + L-cystine [cytosol] | several | - | SLC7A9 and SLC3A1 | -
transport of L-Alanine into the intestinal cells by ATB0 transporter | 2 Sodium [extracellular space] + Chloride [extracellular space] + L-alanine [extracellular space] -> 2 Sodium [cytosol] + L-alanine [cytosol] + Chloride [cytosol] | several | - | SLC6A14 | -
transport of L-Ornithine into the cell in exchange for L-Alanine by b0,+AT transporter at the apical surfaces of the membranes of small intestine and renal cells. | L-alanine [cytosol] + Ornithine [extracellular space] -> L-alanine [extracellular space] + Ornithine [cytosol] | several | - | SLC7A9 and SLC3A1 | -
ornithine transport via diffusion (extracellular to periplasm) | Ornithine [boundary] <-> Ornithine [cytosol] | several | - | SLC7A1 | -
L-alanine/L-serine Na-dependent exchange (Ser-L in) | Sodium [boundary] + L-alanine [cytosol] + L-serine [boundary] -> Sodium [cytosol] + L-alanine [boundary] + L-serine [cytosol] | several | - | SLC1A4 or SLC1A5 | -
L-alanine/L-cysteine Na-dependent exchange (Ala-L in) | Sodium [boundary] + L-alanine [boundary] + L-cysteine [cytosol] -> Sodium [cytosol] + L-alanine [cytosol] + L-cysteine [boundary] | several | - | SLC1A4 or SLC1A5 | -
L-alanine/L-threonine Na-dependent exchange (Thr-L in) | Sodium [boundary] + L-alanine [cytosol] + L-threonine [boundary] -> Sodium [cytosol] + L-alanine [boundary] + L-threonine [cytosol] | several | - | SLC1A4 or SLC1A5 | -
L-alanine/L-serine Na-dependent exchange (Ala-L in) | Sodium [boundary] + L-alanine [boundary] + L-serine [cytosol] -> Sodium [cytosol] + L-alanine [cytosol] + L-serine [boundary] | several | - | SLC1A4 or SLC1A5 | -
L-serine/L-cysteine Na-dependent exchange (Ser-L in) | Sodium [boundary] + L-cysteine [cytosol] + L-serine [boundary] -> Sodium [cytosol] + L-cysteine [boundary] + L-serine [cytosol] | several | - | SLC1A4 or SLC1A5 | -
L-cysteine/L-glutamine reversible exchanger | L-cysteine [boundary] + L-glutamine [cytosol] <-> L-cysteine [cytosol] + L-glutamine [boundary] | several | - | SLC3A2 and SLC7A10 | -
L-cysteine/glycine exchanger | L-cysteine [cytosol] + Glycine [boundary] -> L-cysteine [boundary] + Glycine [cytosol] | several | - | SLC7A8 and SLC3A2 | -
transport of L-Cysteine into the cell and efflux of L-Phenylalanine out of the cell by LAT2 on the basolateral surfaces of kidney and intestine. | L-cysteine [boundary] + L-phenylalanine [cytosol] -> L-cysteine [cytosol] + L-phenylalanine [boundary] | several | - | SLC7A8 and SLC3A2 | -
transport of L-Cysteine into the cell coupled with co-transport with Sodium and counter transport with proton by SNAT5 transporter. | H+ [cytosol] + Sodium [extracellular space] + L-cysteine [extracellular space] <-> Sodium [cytosol] + H+ [extracellular space] + L-cysteine [cytosol] | several | - | SLC38A5 | -
L-cysteine transport via diffusion (extracellular to cytosol) | L-cysteine [boundary] <-> L-cysteine [cytosol] | several | - | SLC43A2 | -
L-cysteine/L-threonine Na-dependent exchange (Thr-L in) | Sodium [boundary] + L-cysteine [cytosol] + L-threonine [boundary] -> Sodium [cytosol] + L-cysteine [boundary] + L-threonine [cytosol] | several | - | SLC1A4 or SLC1A5 | -
L-serine/L-cysteine Na-dependent exchange (Cys-L in) | Sodium [boundary] + L-cysteine [boundary] + L-serine [cytosol] -> Sodium [cytosol] + L-cysteine [cytosol] + L-serine [boundary] | several | - | SLC1A4 or SLC1A5 | -
L-Serine/Glutamine reversible exchange | L-glutamine [cytosol] + L-serine [boundary] <-> L-glutamine [boundary] + L-serine [cytosol] | several | - | SLC7A10 and SLC3A2 | -
transport of Glutamine by y+LAT1 or y+LAT2 with co-transporter of h in small intestine and kidney | L-glutamine [boundary] + L-argininium(1+) [cytosol] + H+ [boundary] -> H+ [cytosol] + L-glutamine [cytosol] + L-argininium(1+) [boundary] | several | - | (SLC7A7 or SLC7A6) and SLC3A2 | -
L-arginine transport via diffusion | L-argininium(1+) [boundary] <-> L-argininium(1+) [cytosol] | several | - | SLC7A1 | -
transport of Alanine by y+LAT1 or y+LAT2 with co-transporter of h in small intestine and kidney | L-alanine [boundary] + L-argininium(1+) [cytosol] + H+ [boundary] -> H+ [cytosol] + L-alanine [cytosol] + L-argininium(1+) [boundary] | several | - | (SLC7A7 or SLC7A6) and SLC3A2 | -
transport of L-Histidine by y+LAT1 or y+LAT2 transporters in small intestine and kidney | Sodium [boundary] + L-argininium(1+) [cytosol] + L-histidine [boundary] -> Sodium [cytosol] + L-argininium(1+) [boundary] + L-histidine [cytosol] | several | - | (SLC7A7 or SLC7A6) and SLC3A2 | -
transport of L-Histidine by y+ transporter | L-histidine [cytosol] <-> L-histidine [boundary] | several | - | SLC7A1 | -
transport of Histidine by y+LAT1 or y+LAT2 with co-transporter of h in small intestine and kidney | L-argininium(1+) [cytosol] + H+ [boundary] + L-histidine [boundary] -> H+ [cytosol] + L-argininium(1+) [boundary] + L-histidine [cytosol] | several | - | (SLC7A7 or SLC7A6) and SLC3A2 | -
transport of L-Histidine into the cell coupled with co-transport with Sodium and counter transport with proton by SNAT5 transporter. | H+ [cytosol] + Sodium [extracellular space] + L-histidine [extracellular space] <-> Sodium [cytosol] + H+ [extracellular space] + L-histidine [cytosol] | several | - | SLC38A5 | -
transport of Leucine by y+LAT1 or y+LAT2 with co-transporter of h in small intestine and kidney | L-argininium(1+) [cytosol] + H+ [boundary] + L-leucine [boundary] -> H+ [cytosol] + L-leucine [cytosol] + L-argininium(1+) [boundary] | several | - | (SLC7A7 or SLC7A6) and SLC3A2 | -
transport of 3,4-Dihydroxy-L-phenylalanine by LAT1 in association with 4F2hc, across the apical surface of the memebranes. | L-dopa [extracellular space] + L-leucine [cytosol] -> L-dopa [cytosol] + L-leucine [extracellular space] | several | - | SLC7A5 and SLC3A2 | -
3,4-Dihydroxy-L-phenylalanine transport | L-dopa [boundary] <-> L-dopa [cytosol] | several | - | SLC16A10 | -
transport of L-Leucine into the intestinal cells by ATB0 transporter | L-leucine [extracellular space] + 2 Sodium [extracellular space] + Chloride [extracellular space] -> 2 Sodium [cytosol] + L-leucine [cytosol] + Chloride [cytosol] | several | - | SLC6A14 | -
transport of L-Cystine into the cell in exchange for L-Leucine by b0,+AT transporter at the apical surfaces of the membranes of small intestine and renal cells. | L-leucine [cytosol] + L-cystine [extracellular space] -> L-leucine [extracellular space] + L-cystine [cytosol] | several | - | SLC7A9 and SLC3A1 | -
hydrolysis of Glycylleucine in the small intestine for cellular uptake | H2O + Glycylleucine <-> L-leucine + Glycine | cytosol | 3.4.11.2 | DPEP1 or CNDP2 | -
hydrolysis of Prolylglycine in the small intestine for cellular uptake | H2O + Glycylproline <-> Glycine + L-proline | cytosol | 3.4.13.18 | PEPD | -
hydrolysis of glycylsarcosine for uptake | H2O + Glycylsarcosine <-> Glycine + Sarcosine | cytosol | - | TPP1 | -
transport of Glycine into the cell coupled with co-transport with Sodium and counter transport with proton by SNAT5 transporter. | H+ [cytosol] + Sodium [extracellular space] + Glycine [extracellular space] <-> Sodium [cytosol] + H+ [extracellular space] + Glycine [cytosol] | several | - | SLC38A5 | -
hydrolysis of leucylglycine | H2O + Leucylglycine <-> L-leucine + Glycine | cytosol | 3.4.11.1 | - | -
D-Serine/Glycine reversible exchange | Glycine [cytosol] + D-serine [extracellular space] <-> Glycine [boundary] + D-serine [cytosol] | several | - | SLC7A10 and SLC3A2 | -
glycine transport via sodium symport | Sodium [boundary] + Glycine [boundary] -> Sodium [cytosol] + Glycine [cytosol] | several | - | SLC38A1 or SLC6A14 or SLC38A2 or SLC38A4 | -
L-Serine/Glycine reversible exchange | Glycine [cytosol] + L-serine [boundary] <-> Glycine [boundary] + L-serine [cytosol] | several | - | SLC7A10 and SLC3A2 | -
L-threonine/glycine reversible exchange | Glycine [cytosol] + L-threonine [boundary] <-> Glycine [boundary] + L-threonine [cytosol] | several | - | SLC7A10 and SLC3A2 | -
L-alanine/L-threonine Na-dependent exchange (Ala-L in) | Sodium [boundary] + L-alanine [boundary] + L-threonine [cytosol] -> Sodium [cytosol] + L-alanine [cytosol] + L-threonine [boundary] | several | - | SLC1A4 or SLC1A5 | -
L-threonine/glycine reversible exchange | L-glutamine [cytosol] + L-threonine [boundary] <-> L-glutamine [boundary] + L-threonine [cytosol] | several | - | SLC7A10 and SLC3A2 | -
D-Serine/Glutamine reversible exchange | L-glutamine [cytosol] + D-serine [extracellular space] <-> L-glutamine [boundary] + D-serine [cytosol] | several | - | SLC7A10 and SLC3A2 | -
L-cysteine/L-threonine Na-dependent exchange (Cys-L in) | Sodium [boundary] + L-cysteine [boundary] + L-threonine [cytosol] -> Sodium [cytosol] + L-cysteine [cytosol] + L-threonine [boundary] | several | - | SLC1A4 or SLC1A5 | -
transport of L-Threonine into the cell and efflux of L-Phenylalanine out of the cell by LAT2 on the basolateral surfaces of kidney and intestine. | L-phenylalanine [cytosol] + L-threonine [boundary] -> L-phenylalanine [boundary] + L-threonine [cytosol] | several | - | SLC7A8 and SLC3A2 | -
transport of L-Leucine into the cell and efflux of L-Phenylalanine out of the cell by LAT2 on the basolateral surfaces of kidney and intestine. | L-phenylalanine [cytosol] + L-leucine [boundary] <-> L-leucine [cytosol] + L-phenylalanine [boundary] | several | - | SLC7A8 and SLC3A2 | -
transport of L-Isoleucine by LAT1 in association with 4F2hc, across the apical surface of the memebranes. | L-leucine [cytosol] + L-isoleucine [extracellular space] -> L-leucine [extracellular space] + L-isoleucine [cytosol] | several | - | SLC7A5 and SLC3A2 | -
L-isoleucine transport via diffusion (extracellular to cytosol) | L-isoleucine [boundary] <-> L-isoleucine [cytosol] | several | - | SLC43A1 or SLC43A2 | -
L-leucine transport via diffusion (extracellular to cytosol) | L-leucine [boundary] <-> L-leucine [cytosol] | several | - | SLC43A1 or SLC43A2 | -
transport of L-Ornithine  into the cell in exchange for L-Leucine by b0,+AT transporter at the apical surfaces of the membranes of small intestine and renal cells. | L-leucine [cytosol] + Ornithine [extracellular space] -> L-leucine [extracellular space] + Ornithine [cytosol] | several | - | SLC7A9 and SLC3A1 | -
transport of L-Valine by LAT1 in association with 4F2hc, across the apical surface of the memebranes. | L-leucine [cytosol] + L-valine [extracellular space] -> L-leucine [extracellular space] + L-valine [cytosol] | several | - | SLC7A5 and SLC3A2 | -
L-valine transport via diffusion (extracellular to cytosol) | L-valine [boundary] <-> L-valine [cytosol] | several | - | SLC43A1 or SLC43A2 | -
L-phenylalanine transport via diffusion (extracellular to cytosol) | L-phenylalanine [boundary] <-> L-phenylalanine [cytosol] | several | - | SLC16A10 or SLC43A2 | -
transport of L-Asparagine into the cell and efflux of L-Phenylalanine out of the cell by LAT2 on the basolateral surfaces of kidney and intestine. | L-phenylalanine [cytosol] + L-asparagine [boundary] -> L-asparagine [cytosol] + L-phenylalanine [boundary] | several | - | SLC7A8 and SLC3A2 | -
Major Facilitator(MFS) TCDB:2.A.1.44.1 | L-asparagine [boundary] <-> L-asparagine [cytosol] | several | - | - | -
transport of Phenylalanine by y+LAT1 or y+LAT2 with co-transporter of h in small intestine and kidney | L-phenylalanine [boundary] + L-argininium(1+) [cytosol] + H+ [boundary] -> H+ [cytosol] + L-phenylalanine [cytosol] + L-argininium(1+) [boundary] | several | - | (SLC7A7 or SLC7A6) and SLC3A2 | -
transport of L-Isoleucine into the cell and efflux of L-Phenylalanine out of the cell by LAT2 on the basolateral surfaces of kidney and intestine. | L-isoleucine [boundary] + L-phenylalanine [cytosol] -> L-isoleucine [cytosol] + L-phenylalanine [boundary] | several | - | SLC7A8 and SLC3A2 | -
transport of L-Tyrosine into the cell and efflux of L-Phenylalanine out of the cell by LAT2 on the basolateral surfaces of kidney and intestine. | L-phenylalanine [cytosol] + L-tyrosine [boundary] -> L-phenylalanine [boundary] + L-tyrosine [cytosol] | several | - | SLC7A8 and SLC3A2 | -
L-tyrosine transport | L-tyrosine [boundary] <-> L-tyrosine [cytosol] | several | - | SLC16A10 | -
transport of L-Valine into the cell and efflux of L-Phenylalanine out of the cell by LAT2 on the basolateral surfaces of kidney and intestine. | L-phenylalanine [cytosol] + L-valine [boundary] -> L-phenylalanine [boundary] + L-valine [cytosol] | several | - | SLC7A8 and SLC3A2 | -
L-serine/L-threonine Na-dependent exchange (Ser-L in) | Sodium [boundary] + L-serine [boundary] + L-threonine [cytosol] -> Sodium [cytosol] + L-serine [cytosol] + L-threonine [boundary] | several | - | SLC1A4 or SLC1A5 | -
L-serine/L-threonine Na-dependent exchange (Thr-L in) | Sodium [boundary] + L-serine [cytosol] + L-threonine [boundary] -> Sodium [cytosol] + L-serine [boundary] + L-threonine [cytosol] | several | - | SLC1A4 or SLC1A5 | -
Serine/Lysine Na-dependent exchange (Ser in) | Sodium [boundary] + L-serine [boundary] + L-lysinium(1+) [cytosol] -> Sodium [cytosol] + L-serine [cytosol] + L-lysinium(1+) [boundary] | several | - | SLC7A7 and SLC3A1 | -
L-lysine transport via diffusion | L-lysinium(1+) [boundary] <-> L-lysinium(1+) [cytosol] | several | - | SLC7A1 | -
aspartate intake by system ASCT-1 transporter | Sodium [boundary] + L-aspartate(1-) [boundary] + L-proline [cytosol] -> Sodium [cytosol] + L-aspartate(1-) [cytosol] + L-proline [boundary] | several | - | SLC1A4 | -
diffusion of aspartate into blood | L-aspartate(1-) [cytosol] -> L-aspartate(1-) [boundary] | several | - | - | -
Na+/Proline-L symporter | Sodium [boundary] + L-proline [boundary] -> Sodium [cytosol] + L-proline [cytosol] | several | - | SLC38A4 or SLC38A1 or SLC38A2 | -
glutamate intake by system ASCT-1 transporter | Sodium [boundary] + L-proline [cytosol] + L-glutamate(1-) [boundary] -> Sodium [cytosol] + L-glutamate(1-) [cytosol] + L-proline [boundary] | several | - | SLC1A4 | -
L-cystine/L-glutamate exchanger | L-glutamate(1-) [cytosol] + L-cystine [boundary] -> L-cystine [cytosol] + L-glutamate(1-) [boundary] | several | - | SLC7A11 and SLC3A2 | -
Y+LAT2 Utilized transport | Sodium [boundary] + L-alanine [boundary] + L-proline [cytosol] -> Sodium [cytosol] + L-alanine [cytosol] + L-proline [boundary] | several | - | SLC7A5 | -
transport of Methionine by y+LAT1 or y+LAT2 with co-transporter of h in small intestine and kidney | L-argininium(1+) [cytosol] + H+ [boundary] + L-methionine [boundary] -> H+ [cytosol] + L-argininium(1+) [boundary] + L-methionine [cytosol] | several | - | (SLC7A7 or SLC7A6) and SLC3A2 | -
L-methionine transport via diffusion (extracellular to cytosol) | L-methionine [boundary] <-> L-methionine [cytosol] | several | - | SLC43A1 or SLC43A2 | -
Alanine-Sodium symporter | Sodium [boundary] + L-alanine [boundary] -> Sodium [cytosol] + L-alanine [cytosol] | several | - | SLC38A2 or SLC7A2 or SLC6A14 or SLC7A1 or SLC38A1 or SLC38A4 or SLC7A3 | -
transport of L-OH-Proline by the apical IMINO amino acid transporters in kidney and intestine | trans-4-hydroxy-L-proline [extracellular space] + 2 Sodium [extracellular space] + Chloride [extracellular space] -> 2 Sodium [cytosol] + trans-4-hydroxy-L-proline [cytosol] + Chloride [cytosol] | several | - | SLC6A20 and CLTRN | -
adenosine facilated transport in cytosol | Adenosine [boundary] <-> Adenosine [cytosol] | several | - | SLC29A2 or SLC29A1 | -
transport of Alanylalanine by the apical PEPT1 amino acid transporters across the brush border cells of the enterocytes of the intestine and renal cells | D-Alanyl-D-alanine [extracellular space] + H+ [extracellular space] -> H+ [cytosol] + D-Alanyl-D-alanine [cytosol] | several | - | SLC15A1 | -
uptake of arachidate by the enterocytes | CoA [cytosol] + ATP(4-) [cytosol] + arachidate [extracellular space] -> AMP [cytosol] + Diphosphate [cytosol] + arachidyl coenzyme A [cytosol] | several | - | - | -
transport of L-Arginine into the intestinal cells by ATB0 transporter | 2 Sodium [extracellular space] + Chloride [extracellular space] + L-argininium(1+) [extracellular space] -> 2 Sodium [cytosol] + Chloride [cytosol] + L-argininium(1+) [cytosol] | several | - | SLC6A14 | -
transport of L-Ascorbate by SVCT1 or SVCT2 transporter | H2O [cytosol] + 2 Sodium [extracellular space] + ATP(4-) [cytosol] + L-ascorbate [extracellular space] -> H+ [cytosol] + 2 Sodium [cytosol] + ADP [cytosol] + phosphate [cytosol] + L-ascorbate [cytosol] | several | - | SLC23A1 or SLC23A2 | -
L-ascorbate transport via facilitated diffusion | L-ascorbate [boundary] <-> L-ascorbate [cytosol] | several | - | - | -
transport of L-Asparagine into the intestinal cells by ATB0 transporter | 2 Sodium [extracellular space] + Chloride [extracellular space] + L-asparagine [extracellular space] -> 2 Sodium [cytosol] + Chloride [cytosol] + L-asparagine [cytosol] | several | - | SLC6A14 | -
release of D-aspartate into blood | D-aspartate(1-) [cytosol] <-> D-aspartate(1-) [boundary] | several | - | - | -
transport of beta alanine into the intestinal cells by beta transport system | 2 Sodium [extracellular space] + Chloride [extracellular space] + beta-alanine [extracellular space] -> 2 Sodium [cytosol] + Chloride [cytosol] + beta-alanine [cytosol] | several | - | SLC6A6 | -
Amino acid transporter ATB0+ Facilitated diffusion | beta-alanine [cytosol] <-> beta-alanine [boundary] | several | - | - | -
bilirubin beta-diglucuronide transport MDR | H2O [cytosol] + ATP(4-) [cytosol] + bis(beta-glucosyluronate)bilirubin [cytosol] -> H+ [cytosol] + ADP [cytosol] + phosphate [cytosol] + bis(beta-glucosyluronate)bilirubin [boundary] | several | - | ABCC1 | -
transport of L-Carnosine by the apical PEPT1 amino acid transporters across the brush border cells of the enterocytes of the intestine and renal cells | H+ [extracellular space] + carnosine [extracellular space] -> H+ [cytosol] + carnosine [cytosol] | several | - | SLC15A1 | -
ABC bile acid transporter | H2O [cytosol] + ATP(4-) [cytosol] + Cholate [cytosol] -> H+ [cytosol] + ADP [cytosol] + phosphate [cytosol] + Cholate [boundary] | several | - | ABCC3 or ABCB11 or ABCC3 or ABCC3 | -
CHOLESTTDe vesicular transport | cholesterol [cytosol] -> cholesterol [boundary] | several | - | - | -
Choline uniport | Choline [boundary] <-> Choline [cytosol] | several | - | SLC22A2 or SLC22A5 or SLC22A2 | -
CO2 transporter via diffusion | CO2 [boundary] <-> CO2 [cytosol] | several | - | - | -
CO transporter via diffusion | carbon monoxide [cytosol] <-> carbon monoxide [boundary] | several | - | - | -
L-carnitine reversible transport | L-Carnitine [boundary] <-> L-Carnitine [cytosol] | several | - | SLC22A5 | -
transport of L-Cysteine into the intestinal cells by ATB0 transporter | 2 Sodium [extracellular space] + Chloride [extracellular space] + L-cysteine [extracellular space] -> 2 Sodium [cytosol] + Chloride [cytosol] + L-cysteine [cytosol] | several | - | SLC6A14 | -
cytidine facilated transport in cytosol | Cytidine [boundary] <-> Cytidine [cytosol] | several | - | SLC29A2 or SLC29A1 | -
deoxyadenosine transport via diffusion | 2-deoxyadenosine [boundary] <-> 2-deoxyadenosine [cytosol] | several | - | - | -
deoxycytidine transport via diffusion | Deoxycytidine [boundary] <-> Deoxycytidine [cytosol] | several | - | - | -
deoyguanosine transport via diffusion | Deoxyguanosine [boundary] <-> Deoxyguanosine [cytosol] | several | - | - | -
dehydroascorbate transport (uniport) | dehydroascorbide(1-) [boundary] <-> dehydroascorbide(1-) [cytosol] | several | - | SLC2A3 or SLC2A1 or SLC2A4 | -
deoxyinosine transport via diffusion | Deoxyinosine [boundary] <-> Deoxyinosine [cytosol] | several | - | - | -
deoxyuridine transport via diffusion | Deoxyuridine [boundary] <-> Deoxyuridine [cytosol] | several | - | - | -
uptake of food iron by DMT1 transporter | H+ [extracellular space] + Fe2+ [extracellular space] -> H+ [cytosol] + Fe2+ [cytosol] | several | - | SLC11A2 | -
D-fructose transport in via uniport | D-Fructose [boundary] <-> D-Fructose [cytosol] | several | - | SLC2A8 or SLC2A2 or SLC2A7 or SLC2A5 or SLC2A11 | -
galactose transport (uniport) | D-Galactose [boundary] <-> D-Galactose [cytosol] | several | - | SLC2A8 or SLC2A1 or SLC2A3 or SLC2A2 or SLC2A10 | -
glucosamine transport (uniport) | D-Glucosamine [boundary] <-> D-Glucosamine [cytosol] | several | - | SLC2A1 or SLC2A4 or SLC2A2 | -
ABC bile acid transporter | H2O [cytosol] + ATP(4-) [cytosol] + glycocholate [cytosol] -> H+ [cytosol] + ADP [cytosol] + phosphate [cytosol] + glycocholate [boundary] | several | - | ABCC3 or ABCB11 or ABCC3 or ABCC3 | -
transport of L-Glutamine into the intestinal cells by ATB0 transporter | 2 Sodium [extracellular space] + Chloride [extracellular space] + L-glutamine [extracellular space] -> 2 Sodium [cytosol] + Chloride [cytosol] + L-glutamine [cytosol] | several | - | SLC6A14 | -
transport of Glycyl-glycine by the apical PEPT1 amino acid transporters across the brush border cells of the enterocytes of the intestine and renal cells | H+ [extracellular space] + Glycyl-glycine [extracellular space] -> H+ [cytosol] + Glycyl-glycine [cytosol] | several | - | SLC15A1 | -
transport of Glycylleucine by the apical PEPT1 amino acid transporters across the brush border cells of the enterocytes of the intestine and renal cells | H+ [extracellular space] + Glycylleucine [extracellular space] -> H+ [cytosol] + Glycylleucine [cytosol] | several | - | SLC15A1 | -
transport of Glycylphenylalanine by the apical PEPT1 amino acid transporters across the brush border cells of the enterocytes of the intestine and renal cells | H+ [extracellular space] + Glycylphenylalanine [extracellular space] -> H+ [cytosol] + Glycylphenylalanine [cytosol] | several | - | SLC15A1 | -
transport of Glycylproline by the apical PEPT1 amino acid transporters across the brush border cells of the enterocytes of the intestine and renal cells | H+ [extracellular space] + Glycylproline [extracellular space] -> H+ [cytosol] + Glycylproline [cytosol] | several | - | SLC15A1 | -
transport of Glycylsarcosine by the apical PEPT1 amino acid transporters across the brush border cells of the enterocytes of the intestine, renal cells and brain. | H+ [extracellular space] + Glycylsarcosine [extracellular space] -> H+ [cytosol] + Glycylsarcosine [cytosol] | several | - | SLC15A1 | -
guanosine facilated transport in cytosol | Guanosine [boundary] <-> Guanosine [cytosol] | several | - | SLC29A2 or SLC29A1 | -
transport of L-Isoleucine into the intestinal cells by ATB0 transporter | 2 Sodium [extracellular space] + Chloride [extracellular space] + L-isoleucine [boundary] -> 2 Sodium [cytosol] + Chloride [cytosol] + L-isoleucine [cytosol] | several | - | SLC6A14 | -
Inosine transport (diffusion) | Inosine [boundary] <-> Inosine [cytosol] | several | - | SLC29A2 or SLC29A1 | -
transport of Leucylglycine by the apical PEPT1 amino acid transporters across the brush border cells of the enterocytes of the intestine and renal cells | H+ [extracellular space] + Leucylglycine [extracellular space] -> H+ [cytosol] + Leucylglycine [cytosol] | several | - | SLC15A1 | -
transport of Leucylleucine by the apical PEPT1 amino acid transporters across the brush border cells of the enterocytes of the intestine and renal cells | H+ [extracellular space] + Leucylleucine [extracellular space] -> H+ [cytosol] + Leucylleucine [cytosol] | several | - | SLC15A1 | -
uptake of linoleic acid by the enterocytes | CoA [cytosol] + ATP(4-) [cytosol] + linoleate [extracellular space] -> AMP [cytosol] + Diphosphate [cytosol] + linoleic coenzyme A [cytosol] | several | - | SLC27A4 | -
Linoleic acid (n-C18:2) transport in via diffusion | linoleate [boundary] <-> linoleate [cytosol] | several | - | - | -
fatty acid transport via diffusion | alpha-linolenate [boundary] <-> alpha-linolenate [cytosol] | several | - | - | -
fatty acid transport via diffusion | gamma-linolenate [boundary] <-> gamma-linolenate [cytosol] | several | - | - | -
lysophosphatidylcholine transport | lysophosphatidylcholine [boundary] <-> lysophosphatidylcholine [cytosol] | several | - | - | -
transport of L-Lysine into the intestinal cells by ATB0 transporter | 2 Sodium [extracellular space] + Chloride [extracellular space] + L-lysinium(1+) [extracellular space] -> 2 Sodium [cytosol] + Chloride [cytosol] + L-lysinium(1+) [cytosol] | several | - | SLC6A14 | -
L-lactate reversible transport via proton symport | H+ [boundary] + (S)-lactate [boundary] <-> H+ [cytosol] + (S)-lactate [cytosol] | several | - | SLC16A7 or SLC16A8 or SLC16A1 or SLC16A3 | -
mannose transport (uniport) | D-Mannose [boundary] <-> D-Mannose [cytosol] | several | - | SLC2A1 or SLC2A3 or SLC2A2 | -
transport of L-Methionine into the intestinal cells by ATB0 transporter | 2 Sodium [extracellular space] + Chloride [extracellular space] + L-methionine [extracellular space] -> 2 Sodium [cytosol] + Chloride [cytosol] + L-methionine [cytosol] | several | - | SLC6A14 | -
transport of THF into the protal blood | 5-Methyltetrahydrofolate [cytosol] -> 5-Methyltetrahydrofolate [boundary] | several | - | - | -
Na+/K+ exchanging ATPase | H2O [cytosol] + Sodium [cytosol] + ATP(4-) [cytosol] + potassium [boundary] -> H+ [cytosol] + Sodium [boundary] + ADP [cytosol] + phosphate [cytosol] + potassium [cytosol] | several | 3.6.3.9 | (ATP1B1 and ATP1A3) or (ATP1A2 and ATP1B4) or (ATP1B3 and ATP1A1) or (ATP1B1 and ATP1A4) or (ATP1B2 and ATP1A3) or (ATP1B2 and ATP1A1) or (ATP1B2 and ATP1A2) or (ATP1B1 and ATP1A1) or (ATP1B4 and ATP1A1) or (ATP1A4 and ATP1B4) or (ATP1B1 and ATP1A2) | -
o2 transport (diffusion) | O2 [boundary] <-> O2 [cytosol] | several | - | - | -
uptake of octadecanoate (n-C18:0) by the enterocytes | CoA [cytosol] + ATP(4-) [cytosol] + octadecanoate (n-C18:0) [extracellular space] -> AMP [cytosol] + Diphosphate [cytosol] + Stearoyl-CoA (n-C18:0CoA) [cytosol] | several | 6.2.1.3 | - | -
fatty acid transport via diffusion | octadecenoate (n-C18:1) [boundary] <-> octadecenoate (n-C18:1) [cytosol] | several | - | - | -
Octanoate transport via diffusion | octanoate (n-C8:0) [boundary] <-> octanoate (n-C8:0) [cytosol] | several | - | - | -
uptake of octadecenoate by the enterocytes | CoA [cytosol] + ATP(4-) [cytosol] + octadecenoate (n-C18:1) [extracellular space] -> AMP [cytosol] + Diphosphate [cytosol] + Octadecenoyl-CoA (n-C18:1CoA) [cytosol] | several | - | SLC27A4 | -
uptake of Hexadecanoate by the enterocytes | CoA [cytosol] + ATP(4-) [cytosol] + Hexadecanoate (n-C16:0) [extracellular space] -> AMP [cytosol] + Diphosphate [cytosol] + Palmitoyl-CoA (n-C16:0CoA) [cytosol] | several | 6.2.1.3 | SLC27A4 | -
transport of L-Phenylalanine into the intestinal cells by ATB0 transporter | 2 Sodium [extracellular space] + Chloride [extracellular space] + L-phenylalanine [extracellular space] -> 2 Sodium [cytosol] + Chloride [cytosol] + L-phenylalanine [cytosol] | several | - | SLC6A14 | -
heme transport | Protoheme [extracellular space] -> Protoheme [cytosol] | several | - | SLC46A1 | -
release of pantothenate across the basolatral membrane | (R)-Pantothenate [cytosol] -> (R)-Pantothenate [boundary] | several | - | - | -
transport of Prolylglycine by the apical PEPT1 amino acid transporters across the brush border cells of the enterocytes of the intestine and renal cells | H+ [extracellular space] + L-Prolinylglycine [extracellular space] -> H+ [cytosol] + L-Prolinylglycine [cytosol] | several | - | SLC15A1 | -
transport of L-Proline by the apical IMINO amino acid transporters in kidney and intestine | 2 Sodium [extracellular space] + Chloride [extracellular space] + L-proline [extracellular space] -> 2 Sodium [cytosol] + Chloride [cytosol] + L-proline [cytosol] | several | - | SLC6A20 and CLTRN | -
D-proline transport, extracellular | D-proline [cytosol] <-> D-proline [boundary] | several | - | - | -
pyridoxamine transport via diffusion | Pyridoxamine [boundary] <-> Pyridoxamine [cytosol] | several | - | - | -
pyridoxine transport via diffusion | Pyridoxine [boundary] <-> Pyridoxine [cytosol] | several | - | - | -
Pyridoxal transport | Pyridoxal [boundary] <-> Pyridoxal [cytosol] | several | - | - | -
transport of ubiquinol into lymph | Ubiquinol-10 [cytosol] <-> Ubiquinol-10 [boundary] | several | - | - | -
retinoic acid transport | all-trans-retinoate [cytosol] <-> all-trans-retinoate [boundary] | several | - | - | -
ribose transport via diffusion | D-ribose [boundary] <-> D-ribose [cytosol] | several | - | - | -
uptake of Rtotal2 by enterocytes | CoA [cytosol] + ATP(4-) [cytosol] + R total 2 position [extracellular space] -> AMP [cytosol] + Diphosphate [cytosol] + R total 2 coenzyme A [cytosol] | several | - | SLC27A4 | -
uptake of Rtotal by enterocytes | CoA [cytosol] + ATP(4-) [cytosol] + R total [extracellular space] -> AMP [cytosol] + Diphosphate [cytosol] + R total Coenzyme A [cytosol] | several | - | SLC27A4 | -
transport of L-Serine into the intestinal cells by ATB0 transporter | 2 Sodium [extracellular space] + Chloride [extracellular space] + L-serine [extracellular space] -> 2 Sodium [cytosol] + Chloride [cytosol] + L-serine [cytosol] | several | - | SLC6A14 | -
exit of sulfocysteine into extra-cellular space | S-Sulfo-L-cysteine [cytosol] <-> S-Sulfo-L-cysteine [boundary] | several | - | - | -
absorption for spermine across the basolateral side | spermine(4+) [boundary] <-> spermine(4+) [cytosol] | several | - | - | -
transport of taurine into the intestinal cells by beta transport system | 2 Sodium [extracellular space] + Chloride [extracellular space] + Taurine [extracellular space] -> 2 Sodium [cytosol] + Chloride [cytosol] + Taurine [cytosol] | several | - | SLC6A6 | -
transport of taurine into the intestinal cells by PAT1 | H+ [extracellular space] + Taurine [extracellular space] -> H+ [cytosol] + Taurine [cytosol] | several | - | SLC36A1 | -
ABC bile acid transporter | H2O [cytosol] + ATP(4-) [cytosol] + taurocholic acid [cytosol] -> H+ [cytosol] + ADP [cytosol] + phosphate [cytosol] + taurocholic acid [boundary] | several | - | ABCC3 or ABCB11 or ABCC3 or ABCC3 | -
thiamine exit from the neterocytes | H2O [cytosol] + ATP(4-) [cytosol] + Thiamin [cytosol] -> H+ [cytosol] + ADP [cytosol] + phosphate [cytosol] + Thiamin [boundary] | several | - | - | -
Thiamine transport in via proton  antiport | H+ [boundary] + Thiamin [cytosol] -> H+ [cytosol] + Thiamin [boundary] | several | - | SLC19A3 or SLC19A2 | -
transport of L-Threonine into the intestinal cells by ATB0 transporter | 2 Sodium [extracellular space] + Chloride [extracellular space] + L-threonine [extracellular space] -> 2 Sodium [cytosol] + Chloride [cytosol] + L-threonine [cytosol] | several | - | SLC6A14 | -
thymd transport | Thymidine [boundary] -> Thymidine [cytosol] | several | - | SLC29A2 or SLC29A1 | -
transport of L-Tryptophan into the intestinal cells by ATB0 transporter | 2 Sodium [extracellular space] + Chloride [extracellular space] + L-tryptophan [extracellular space] -> 2 Sodium [cytosol] + Chloride [cytosol] + L-tryptophan [cytosol] | several | - | SLC6A14 | -
L-tryptophan transport | L-tryptophan [boundary] <-> L-tryptophan [cytosol] | several | - | SLC16A10 | -
uptake of uptake of Hexadecanoate by the enterocytes by the enterocytes | CoA [cytosol] + ATP(4-) [cytosol] + tetradecanoate (n-C14:0) [extracellular space] -> AMP [cytosol] + Diphosphate [cytosol] + Tetradecanoyl-CoA (n-C14:0CoA) [cytosol] | several | - | - | -
transport of L-Tyrosine into the intestinal cells by ATB0 transporter | 2 Sodium [extracellular space] + Chloride [extracellular space] + L-tyrosine [extracellular space] -> 2 Sodium [cytosol] + Chloride [cytosol] + L-tyrosine [cytosol] | several | - | SLC6A14 | -
urate export from cytosol | Urate [cytosol] -> Urate [boundary] | several | - | - | -
Urea transport via facilitate diffusion | Urea [boundary] <-> Urea [cytosol] | several | - | SLC5A1 or SLC14A1 or SLC5A5 or SLC14A2 | -
urea, water cotransport | H2O [boundary] + Urea [boundary] <-> H2O [cytosol] + Urea [cytosol] | several | - | SLC5A1 | -
uridine facilated transport in cytosol | Uridine [boundary] <-> Uridine [cytosol] | several | - | SLC29A2 or SLC29A1 | -
transport of L-Valine into the intestinal cells by ATB0 transporter | 2 Sodium [extracellular space] + Chloride [extracellular space] + L-valine [extracellular space] -> 2 Sodium [cytosol] + Chloride [cytosol] + L-valine [cytosol] | several | - | SLC6A14 | -
efflux of alpha-Tocopherol into the lyphatics in chylomicrons | H2O [cytosol] + ATP(4-) [cytosol] + (+)-alpha-tocopherol [cytosol] -> H+ [cytosol] + ADP [cytosol] + phosphate [cytosol] + (+)-alpha-tocopherol [boundary] | several | - | ABCA1 | -
transport of vit K into lymph | phylloquinone [cytosol] -> phylloquinone [boundary] | several | - | - | -
Xylitol transport via passive diffusion | xylitol [boundary] <-> xylitol [cytosol] | several | - | - | -

Genes: SLC4A5, SLC4A4, SLC7A5, SLC3A2, SLC16A10, SLC1A4, SLC6A20, CLTRN, SLC29A2, SLC29A1, CNDP1, CNDP2, SLC15A1, SLC6A14, SLC1A5, SLC7A10, SLC38A2, SLC7A2, SLC7A1, SLC38A1, SLC38A4, SLC7A3, SLC7A7, SLC7A6, SLC23A1, SLC23A2, SLC7A8, SLC6A6, ABCC1, ABCC3, ABCB11, SLC22A2, SLC22A5, SLC38A5, SLC7A9, SLC3A1, SLC7A11, SLC43A2, SLC2A3, SLC2A1, SLC2A4, SLC11A2, SLC2A8, SLC2A2, SLC2A7, SLC2A5, SLC2A11, SLC2A10, DPEP1, PEPD, TPP1, SLC6A9, SLC4A2, SLC4A9, SLC4A1, SLC4A3, SLC43A1, SLC27A4, SLC16A7, SLC16A8, SLC16A1, SLC16A3, SLC12A1, SLC12A2, ATP1B1, ATP1A3, ATP1A2, ATP1B4, ATP1B3, ATP1A1, ATP1A4, ATP1B2, SLC46A1, SLC36A1, SLC19A3, SLC19A2, SLC5A1, SLC14A1, SLC5A5, SLC14A2, ABCA1